v1 (niazchebuet/mazie_CH): Reactions with no subsystem (part 88 of 94)
Organism: Zea mays
2256 reactions and 3193 genes.

- ATP + Protein Lysine + Ubiquitin → AMP + Diphosphate + Protein N-Ubiquityllysine in the  Bundle sheath plasma membrane. Ubiquitin protein-lysine N -ligase (AMP-forming), encoded by LOC100283413 or LOC100284401 or LOC100283413 or LOC100192745 or LOC100283413 or LOC103633920 or LOC100283413 or LOC103633920 or LOC100283413 or LOC100170241 or LOC100283413 or LOC100192741 or LOC100283413 or LOC100279741 or LOC100283413 or GRMZM2G309063 or LOC100283413 or LOC100170245 or LOC100283413 or LOC100191855 or LOC100283413 or LOC100284255 or LOC100283413 or LOC100284284 or LOC100283413 or LOC100279342 or LOC100283413 or LOC100170243 or LOC100283413 or LOC103634508 or LOC100283413 or LOC103639085 or LOC100283413 or LOC100282735 or LOC100283413 or LOC100283731 or LOC100283413 or LOC103637558 or LOC100283413 or LOC100194137 or LOC100283413 or GRMZM2G103216 or LOC100283413 or LOC100283253 or LOC100283413 or LOC100193789 or LOC100283413 or GRMZM2G453855 or LOC100283413 or LOC100283953 or LOC100283413 or LOC101202705 or LOC100283413 or LOC100281972 or LOC100283413 or LOC100272559 or LOC100283413 or LOC100286223 or LOC100283413 or AC209755.3_FG003 or LOC100283413 or LOC100283749 or LOC100283413 or LOC100193988 or LOC100283413 or LOC100280476 or LOC100283413 or GRMZM2G024910 or LOC100283413 or LOC100284000 or LOC100283413 or LOC100285664 or LOC100283413 or GRMZM2G143210 or LOC100283413 or LOC103637497 or LOC100283413 or LOC100282389 or LOC100283413 or LOC100279472 or LOC100283413 or LOC100381933 or LOC100283413 or LOC100384282 or LOC100283413 or LOC100217233 or LOC100283413 or LOC100274688 or LOC100283413 or GRMZM2G053764 or LOC100283413 or LOC100502346 or LOC100283413 or LOC103639061 or LOC100283413 or LOC103636597 or LOC100284401 or LOC100192745 or LOC100284401 or LOC103633920 or LOC100284401 or LOC103633920 or LOC100284401 or LOC100170241 or LOC100284401 or LOC100192741 or LOC100284401 or LOC100279741 or LOC100284401 or GRMZM2G309063 or LOC100284401 or LOC100170245 or LOC100284401 or LOC100191855 or LOC100284401 or LOC100284255 or LOC100284401 or LOC100284284 or LOC100284401 or LOC100279342 or LOC100284401 or LOC100170243 or LOC100284401 or LOC103634508 or LOC100284401 or LOC103639085 or LOC100284401 or LOC100282735 or LOC100284401 or LOC100283731 or LOC100284401 or LOC103637558 or LOC100284401 or LOC100194137 or LOC100284401 or GRMZM2G103216 or LOC100284401 or LOC100283253 or LOC100284401 or LOC100193789 or LOC100284401 or GRMZM2G453855 or LOC100284401 or LOC100283953 or LOC100284401 or LOC101202705 or LOC100284401 or LOC100281972 or LOC100284401 or LOC100272559 or LOC100284401 or LOC100286223 or LOC100284401 or AC209755.3_FG003 or LOC100284401 or LOC100283749 or LOC100284401 or LOC100193988 or LOC100284401 or LOC100280476 or LOC100284401 or GRMZM2G024910 or LOC100284401 or LOC100284000 or LOC100284401 or LOC100285664 or LOC100284401 or GRMZM2G143210 or LOC100284401 or LOC103637497 or LOC100284401 or LOC100282389 or LOC100284401 or LOC100279472 or LOC100284401 or LOC100381933 or LOC100284401 or LOC100384282 or LOC100284401 or LOC100217233 or LOC100284401 or LOC100274688 or LOC100284401 or GRMZM2G053764 or LOC100284401 or LOC100502346 or LOC100284401 or LOC103639061 or LOC100284401 or LOC103636597 or LOC100192745 or LOC103633920 or LOC100192745 or LOC103633920 or LOC100192745 or LOC100170241 or LOC100192745 or LOC100192741 or LOC100192745 or LOC100279741 or LOC100192745 or GRMZM2G309063 or LOC100192745 or LOC100170245 or LOC100192745 or LOC100191855 or LOC100192745 or LOC100284255 or LOC100192745 or LOC100284284 or LOC100192745 or LOC100279342 or LOC100192745 or LOC100170243 or LOC100192745 or LOC103634508 or LOC100192745 or LOC103639085 or LOC100192745 or LOC100282735 or LOC100192745 or LOC100283731 or LOC100192745 or LOC103637558 or LOC100192745 or LOC100194137 or LOC100192745 or GRMZM2G103216 or LOC100192745 or LOC100283253 or LOC100192745 or LOC100193789 or LOC100192745 or GRMZM2G453855 or LOC100192745 or LOC100283953 or LOC100192745 or LOC101202705 or LOC100192745 or LOC100281972 or LOC100192745 or LOC100272559 or LOC100192745 or LOC100286223 or LOC100192745 or AC209755.3_FG003 or LOC100192745 or LOC100283749 or LOC100192745 or LOC100193988 or LOC100192745 or LOC100280476 or LOC100192745 or GRMZM2G024910 or LOC100192745 or LOC100284000 or LOC100192745 or LOC100285664 or LOC100192745 or GRMZM2G143210 or LOC100192745 or LOC103637497 or LOC100192745 or LOC100282389 or LOC100192745 or LOC100279472 or LOC100192745 or LOC100381933 or LOC100192745 or LOC100384282 or LOC100192745 or LOC100217233 or LOC100192745 or LOC100274688 or LOC100192745 or GRMZM2G053764 or LOC100192745 or LOC100502346 or LOC100192745 or LOC103639061 or LOC100192745 or LOC103636597 or LOC103633920 or LOC103633920 or LOC103633920 or LOC100170241 or LOC103633920 or LOC100192741 or LOC103633920 or LOC100279741 or LOC103633920 or GRMZM2G309063 or LOC103633920 or LOC100170245 or LOC103633920 or LOC100191855 or LOC103633920 or LOC100284255 or LOC103633920 or LOC100284284 or LOC103633920 or LOC100279342 or LOC103633920 or LOC100170243 or LOC103633920 or LOC103634508 or LOC103633920 or LOC103639085 or LOC103633920 or LOC100282735 or LOC103633920 or LOC100283731 or LOC103633920 or LOC103637558 or LOC103633920 or LOC100194137 or LOC103633920 or GRMZM2G103216 or LOC103633920 or LOC100283253 or LOC103633920 or LOC100193789 or LOC103633920 or GRMZM2G453855 or LOC103633920 or LOC100283953 or LOC103633920 or LOC101202705 or LOC103633920 or LOC100281972 or LOC103633920 or LOC100272559 or LOC103633920 or LOC100286223 or LOC103633920 or AC209755.3_FG003 or LOC103633920 or LOC100283749 or LOC103633920 or LOC100193988 or LOC103633920 or LOC100280476 or LOC103633920 or GRMZM2G024910 or LOC103633920 or LOC100284000 or LOC103633920 or LOC100285664 or LOC103633920 or GRMZM2G143210 or LOC103633920 or LOC103637497 or LOC103633920 or LOC100282389 or LOC103633920 or LOC100279472 or LOC103633920 or LOC100381933 or LOC103633920 or LOC100384282 or LOC103633920 or LOC100217233 or LOC103633920 or LOC100274688 or LOC103633920 or GRMZM2G053764 or LOC103633920 or LOC100502346 or LOC103633920 or LOC103639061 or LOC103633920 or LOC103636597 or LOC103633920 or LOC100170241 or LOC103633920 or LOC100192741 or LOC103633920 or LOC100279741 or LOC103633920 or GRMZM2G309063 or LOC103633920 or LOC100170245 or LOC103633920 or LOC100191855 or LOC103633920 or LOC100284255 or LOC103633920 or LOC100284284 or LOC103633920 or LOC100279342 or LOC103633920 or LOC100170243 or LOC103633920 or LOC103634508 or LOC103633920 or LOC103639085 or LOC103633920 or LOC100282735 or LOC103633920 or LOC100283731 or LOC103633920 or LOC103637558 or LOC103633920 or LOC100194137 or LOC103633920 or GRMZM2G103216 or LOC103633920 or LOC100283253 or LOC103633920 or LOC100193789 or LOC103633920 or GRMZM2G453855 or LOC103633920 or LOC100283953 or LOC103633920 or LOC101202705 or LOC103633920 or LOC100281972 or LOC103633920 or LOC100272559 or LOC103633920 or LOC100286223 or LOC103633920 or AC209755.3_FG003 or LOC103633920 or LOC100283749 or LOC103633920 or LOC100193988 or LOC103633920 or LOC100280476 or LOC103633920 or GRMZM2G024910 or LOC103633920 or LOC100284000 or LOC103633920 or LOC100285664 or LOC103633920 or GRMZM2G143210 or LOC103633920 or LOC103637497 or LOC103633920 or LOC100282389 or LOC103633920 or LOC100279472 or LOC103633920 or LOC100381933 or LOC103633920 or LOC100384282 or LOC103633920 or LOC100217233 or LOC103633920 or LOC100274688 or LOC103633920 or GRMZM2G053764 or LOC103633920 or LOC100502346 or LOC103633920 or LOC103639061 or LOC103633920 or LOC103636597 or LOC100170241 or LOC100192741 or LOC100170241 or LOC100279741 or LOC100170241 or GRMZM2G309063 or LOC100170241 or LOC100170245 or LOC100170241 or LOC100191855 or LOC100170241 or LOC100284255 or LOC100170241 or LOC100284284 or LOC100170241 or LOC100279342 or LOC100170241 or LOC100170243 or LOC100170241 or LOC103634508 or LOC100170241 or LOC103639085 or LOC100170241 or LOC100282735 or LOC100170241 or LOC100283731 or LOC100170241 or LOC103637558 or LOC100170241 or LOC100194137 or LOC100170241 or GRMZM2G103216 or LOC100170241 or LOC100283253 or LOC100170241 or LOC100193789 or LOC100170241 or GRMZM2G453855 or LOC100170241 or LOC100283953 or LOC100170241 or LOC101202705 or LOC100170241 or LOC100281972 or LOC100170241 or LOC100272559 or LOC100170241 or LOC100286223 or LOC100170241 or AC209755.3_FG003 or LOC100170241 or LOC100283749 or LOC100170241 or LOC100193988 or LOC100170241 or LOC100280476 or LOC100170241 or GRMZM2G024910 or LOC100170241 or LOC100284000 or LOC100170241 or LOC100285664 or LOC100170241 or GRMZM2G143210 or LOC100170241 or LOC103637497 or LOC100170241 or LOC100282389 or LOC100170241 or LOC100279472 or LOC100170241 or LOC100381933 or LOC100170241 or LOC100384282 or LOC100170241 or LOC100217233 or LOC100170241 or LOC100274688 or LOC100170241 or GRMZM2G053764 or LOC100170241 or LOC100502346 or LOC100170241 or LOC103639061 or LOC100170241 or LOC103636597 or LOC100192741 or LOC100279741 or LOC100192741 or GRMZM2G309063 or LOC100192741 or LOC100170245 or LOC100192741 or LOC100191855 or LOC100192741 or LOC100284255 or LOC100192741 or LOC100284284 or LOC100192741 or LOC100279342 or LOC100192741 or LOC100170243 or LOC100192741 or LOC103634508 or LOC100192741 or LOC103639085 or LOC100192741 or LOC100282735 or LOC100192741 or LOC100283731 or LOC100192741 or LOC103637558 or LOC100192741 or LOC100194137 or LOC100192741 or GRMZM2G103216 or LOC100192741 or LOC100283253 or LOC100192741 or LOC100193789 or LOC100192741 or GRMZM2G453855 or LOC100192741 or LOC100283953 or LOC100192741 or LOC101202705 or LOC100192741 or LOC100281972 or LOC100192741 or LOC100272559 or LOC100192741 or LOC100286223 or LOC100192741 or AC209755.3_FG003 or LOC100192741 or LOC100283749 or LOC100192741 or LOC100193988 or LOC100192741 or LOC100280476 or LOC100192741 or GRMZM2G024910 or LOC100192741 or LOC100284000 or LOC100192741 or LOC100285664 or LOC100192741 or GRMZM2G143210 or LOC100192741 or LOC103637497 or LOC100192741 or LOC100282389 or LOC100192741 or LOC100279472 or LOC100192741 or LOC100381933 or LOC100192741 or LOC100384282 or LOC100192741 or LOC100217233 or LOC100192741 or LOC100274688 or LOC100192741 or GRMZM2G053764 or LOC100192741 or LOC100502346 or LOC100192741 or LOC103639061 or LOC100192741 or LOC103636597 or LOC100279741 or GRMZM2G309063 or LOC100279741 or LOC100170245 or LOC100279741 or LOC100191855 or LOC100279741 or LOC100284255 or LOC100279741 or LOC100284284 or LOC100279741 or LOC100279342 or LOC100279741 or LOC100170243 or LOC100279741 or LOC103634508 or LOC100279741 or LOC103639085 or LOC100279741 or LOC100282735 or LOC100279741 or LOC100283731 or LOC100279741 or LOC103637558 or LOC100279741 or LOC100194137 or LOC100279741 or GRMZM2G103216 or LOC100279741 or LOC100283253 or LOC100279741 or LOC100193789 or LOC100279741 or GRMZM2G453855 or LOC100279741 or LOC100283953 or LOC100279741 or LOC101202705 or LOC100279741 or LOC100281972 or LOC100279741 or LOC100272559 or LOC100279741 or LOC100286223 or LOC100279741 or AC209755.3_FG003 or LOC100279741 or LOC100283749 or LOC100279741 or LOC100193988 or LOC100279741 or LOC100280476 or LOC100279741 or GRMZM2G024910 or LOC100279741 or LOC100284000 or LOC100279741 or LOC100285664 or LOC100279741 or GRMZM2G143210 or LOC100279741 or LOC103637497 or LOC100279741 or LOC100282389 or LOC100279741 or LOC100279472 or LOC100279741 or LOC100381933 or LOC100279741 or LOC100384282 or LOC100279741 or LOC100217233 or LOC100279741 or LOC100274688 or LOC100279741 or GRMZM2G053764 or LOC100279741 or LOC100502346 or LOC100279741 or LOC103639061 or LOC100279741 or LOC103636597 or GRMZM2G309063 or LOC100170245 or GRMZM2G309063 or LOC100191855 or GRMZM2G309063 or LOC100284255 or GRMZM2G309063 or LOC100284284 or GRMZM2G309063 or LOC100279342 or GRMZM2G309063 or LOC100170243 or GRMZM2G309063 or LOC103634508 or GRMZM2G309063 or LOC103639085 or GRMZM2G309063 or LOC100282735 or GRMZM2G309063 or LOC100283731 or GRMZM2G309063 or LOC103637558 or GRMZM2G309063 or LOC100194137 or GRMZM2G309063 or GRMZM2G103216 or GRMZM2G309063 or LOC100283253 or GRMZM2G309063 or LOC100193789 or GRMZM2G309063 or GRMZM2G453855 or GRMZM2G309063 or LOC100283953 or GRMZM2G309063 or LOC101202705 or GRMZM2G309063 or LOC100281972 or GRMZM2G309063 or LOC100272559 or GRMZM2G309063 or LOC100286223 or GRMZM2G309063 or AC209755.3_FG003 or GRMZM2G309063 or LOC100283749 or GRMZM2G309063 or LOC100193988 or GRMZM2G309063 or LOC100280476 or GRMZM2G309063 or GRMZM2G024910 or GRMZM2G309063 or LOC100284000 or GRMZM2G309063 or LOC100285664 or GRMZM2G309063 or GRMZM2G143210 or GRMZM2G309063 or LOC103637497 or GRMZM2G309063 or LOC100282389 or GRMZM2G309063 or LOC100279472 or GRMZM2G309063 or LOC100381933 or GRMZM2G309063 or LOC100384282 or GRMZM2G309063 or LOC100217233 or GRMZM2G309063 or LOC100274688 or GRMZM2G309063 or GRMZM2G053764 or GRMZM2G309063 or LOC100502346 or GRMZM2G309063 or LOC103639061 or GRMZM2G309063 or LOC103636597 or LOC100170245 or LOC100191855 or LOC100170245 or LOC100284255 or LOC100170245 or LOC100284284 or LOC100170245 or LOC100279342 or LOC100170245 or LOC100170243 or LOC100170245 or LOC103634508 or LOC100170245 or LOC103639085 or LOC100170245 or LOC100282735 or LOC100170245 or LOC100283731 or LOC100170245 or LOC103637558 or LOC100170245 or LOC100194137 or LOC100170245 or GRMZM2G103216 or LOC100170245 or LOC100283253 or LOC100170245 or LOC100193789 or LOC100170245 or GRMZM2G453855 or LOC100170245 or LOC100283953 or LOC100170245 or LOC101202705 or LOC100170245 or LOC100281972 or LOC100170245 or LOC100272559 or LOC100170245 or LOC100286223 or LOC100170245 or AC209755.3_FG003 or LOC100170245 or LOC100283749 or LOC100170245 or LOC100193988 or LOC100170245 or LOC100280476 or LOC100170245 or GRMZM2G024910 or LOC100170245 or LOC100284000 or LOC100170245 or LOC100285664 or LOC100170245 or GRMZM2G143210 or LOC100170245 or LOC103637497 or LOC100170245 or LOC100282389 or LOC100170245 or LOC100279472 or LOC100170245 or LOC100381933 or LOC100170245 or LOC100384282 or LOC100170245 or LOC100217233 or LOC100170245 or LOC100274688 or LOC100170245 or GRMZM2G053764 or LOC100170245 or LOC100502346 or LOC100170245 or LOC103639061 or LOC100170245 or LOC103636597 or LOC100191855 or LOC100284255 or LOC100191855 or LOC100284284 or LOC100191855 or LOC100279342 or LOC100191855 or LOC100170243 or LOC100191855 or LOC103634508 or LOC100191855 or LOC103639085 or LOC100191855 or LOC100282735 or LOC100191855 or LOC100283731 or LOC100191855 or LOC103637558 or LOC100191855 or LOC100194137 or LOC100191855 or GRMZM2G103216 or LOC100191855 or LOC100283253 or LOC100191855 or LOC100193789 or LOC100191855 or GRMZM2G453855 or LOC100191855 or LOC100283953 or LOC100191855 or LOC101202705 or LOC100191855 or LOC100281972 or LOC100191855 or LOC100272559 or LOC100191855 or LOC100286223 or LOC100191855 or AC209755.3_FG003 or LOC100191855 or LOC100283749 or LOC100191855 or LOC100193988 or LOC100191855 or LOC100280476 or LOC100191855 or GRMZM2G024910 or LOC100191855 or LOC100284000 or LOC100191855 or LOC100285664 or LOC100191855 or GRMZM2G143210 or LOC100191855 or LOC103637497 or LOC100191855 or LOC100282389 or LOC100191855 or LOC100279472 or LOC100191855 or LOC100381933 or LOC100191855 or LOC100384282 or LOC100191855 or LOC100217233 or LOC100191855 or LOC100274688 or LOC100191855 or GRMZM2G053764 or LOC100191855 or LOC100502346 or LOC100191855 or LOC103639061 or LOC100191855 or LOC103636597 or LOC100284255 or LOC100284284 or LOC100284255 or LOC100279342 or LOC100284255 or LOC100170243 or LOC100284255 or LOC103634508 or LOC100284255 or LOC103639085 or LOC100284255 or LOC100282735 or LOC100284255 or LOC100283731 or LOC100284255 or LOC103637558 or LOC100284255 or LOC100194137 or LOC100284255 or GRMZM2G103216 or LOC100284255 or LOC100283253 or LOC100284255 or LOC100193789 or LOC100284255 or GRMZM2G453855 or LOC100284255 or LOC100283953 or LOC100284255 or LOC101202705 or LOC100284255 or LOC100281972 or LOC100284255 or LOC100272559 or LOC100284255 or LOC100286223 or LOC100284255 or AC209755.3_FG003 or LOC100284255 or LOC100283749 or LOC100284255 or LOC100193988 or LOC100284255 or LOC100280476 or LOC100284255 or GRMZM2G024910 or LOC100284255 or LOC100284000 or LOC100284255 or LOC100285664 or LOC100284255 or GRMZM2G143210 or LOC100284255 or LOC103637497 or LOC100284255 or LOC100282389 or LOC100284255 or LOC100279472 or LOC100284255 or LOC100381933 or LOC100284255 or LOC100384282 or LOC100284255 or LOC100217233 or LOC100284255 or LOC100274688 or LOC100284255 or GRMZM2G053764 or LOC100284255 or LOC100502346 or LOC100284255 or LOC103639061 or LOC100284255 or LOC103636597 or LOC100284284 or LOC100279342 or LOC100284284 or LOC100170243 or LOC100284284 or LOC103634508 or LOC100284284 or LOC103639085 or LOC100284284 or LOC100282735 or LOC100284284 or LOC100283731 or LOC100284284 or LOC103637558 or LOC100284284 or LOC100194137 or LOC100284284 or GRMZM2G103216 or LOC100284284 or LOC100283253 or LOC100284284 or LOC100193789 or LOC100284284 or GRMZM2G453855 or LOC100284284 or LOC100283953 or LOC100284284 or LOC101202705 or LOC100284284 or LOC100281972 or LOC100284284 or LOC100272559 or LOC100284284 or LOC100286223 or LOC100284284 or AC209755.3_FG003 or LOC100284284 or LOC100283749 or LOC100284284 or LOC100193988 or LOC100284284 or LOC100280476 or LOC100284284 or GRMZM2G024910 or LOC100284284 or LOC100284000 or LOC100284284 or LOC100285664 or LOC100284284 or GRMZM2G143210 or LOC100284284 or LOC103637497 or LOC100284284 or LOC100282389 or LOC100284284 or LOC100279472 or LOC100284284 or LOC100381933 or LOC100284284 or LOC100384282 or LOC100284284 or LOC100217233 or LOC100284284 or LOC100274688 or LOC100284284 or GRMZM2G053764 or LOC100284284 or LOC100502346 or LOC100284284 or LOC103639061 or LOC100284284 or LOC103636597 or LOC100279342 or LOC100170243 or LOC100279342 or LOC103634508 or LOC100279342 or LOC103639085 or LOC100279342 or LOC100282735 or LOC100279342 or LOC100283731 or LOC100279342 or LOC103637558 or LOC100279342 or LOC100194137 or LOC100279342 or GRMZM2G103216 or LOC100279342 or LOC100283253 or LOC100279342 or LOC100193789 or LOC100279342 or GRMZM2G453855 or LOC100279342 or LOC100283953 or LOC100279342 or LOC101202705 or LOC100279342 or LOC100281972 or LOC100279342 or LOC100272559 or LOC100279342 or LOC100286223 or LOC100279342 or AC209755.3_FG003 or LOC100279342 or LOC100283749 or LOC100279342 or LOC100193988 or LOC100279342 or LOC100280476 or LOC100279342 or GRMZM2G024910 or LOC100279342 or LOC100284000 or LOC100279342 or LOC100285664 or LOC100279342 or GRMZM2G143210 or LOC100279342 or LOC103637497 or LOC100279342 or LOC100282389 or LOC100279342 or LOC100279472 or LOC100279342 or LOC100381933 or LOC100279342 or LOC100384282 or LOC100279342 or LOC100217233 or LOC100279342 or LOC100274688 or LOC100279342 or GRMZM2G053764 or LOC100279342 or LOC100502346 or LOC100279342 or LOC103639061 or LOC100279342 or LOC103636597 or LOC100170243 or LOC103634508 or LOC100170243 or LOC103639085 or LOC100170243 or LOC100282735 or LOC100170243 or LOC100283731 or LOC100170243 or LOC103637558 or LOC100170243 or LOC100194137 or LOC100170243 or GRMZM2G103216 or LOC100170243 or LOC100283253 or LOC100170243 or LOC100193789 or LOC100170243 or GRMZM2G453855 or LOC100170243 or LOC100283953 or LOC100170243 or LOC101202705 or LOC100170243 or LOC100281972 or LOC100170243 or LOC100272559 or LOC100170243 or LOC100286223 or LOC100170243 or AC209755.3_FG003 or LOC100170243 or LOC100283749 or LOC100170243 or LOC100193988 or LOC100170243 or LOC100280476 or LOC100170243 or GRMZM2G024910 or LOC100170243 or LOC100284000 or LOC100170243 or LOC100285664 or LOC100170243 or GRMZM2G143210 or LOC100170243 or LOC103637497 or LOC100170243 or LOC100282389 or LOC100170243 or LOC100279472 or LOC100170243 or LOC100381933 or LOC100170243 or LOC100384282 or LOC100170243 or LOC100217233 or LOC100170243 or LOC100274688 or LOC100170243 or GRMZM2G053764 or LOC100170243 or LOC100502346 or LOC100170243 or LOC103639061 or LOC100170243 or LOC103636597 or LOC103634508 or LOC103639085 or LOC103634508 or LOC100282735 or LOC103634508 or LOC100283731 or LOC103634508 or LOC103637558 or LOC103634508 or LOC100194137 or LOC103634508 or GRMZM2G103216 or LOC103634508 or LOC100283253 or LOC103634508 or LOC100193789 or LOC103634508 or GRMZM2G453855 or LOC103634508 or LOC100283953 or LOC103634508 or LOC101202705 or LOC103634508 or LOC100281972 or LOC103634508 or LOC100272559 or LOC103634508 or LOC100286223 or LOC103634508 or AC209755.3_FG003 or LOC103634508 or LOC100283749 or LOC103634508 or LOC100193988 or LOC103634508 or LOC100280476 or LOC103634508 or GRMZM2G024910 or LOC103634508 or LOC100284000 or LOC103634508 or LOC100285664 or LOC103634508 or GRMZM2G143210 or LOC103634508 or LOC103637497 or LOC103634508 or LOC100282389 or LOC103634508 or LOC100279472 or LOC103634508 or LOC100381933 or LOC103634508 or LOC100384282 or LOC103634508 or LOC100217233 or LOC103634508 or LOC100274688 or LOC103634508 or GRMZM2G053764 or LOC103634508 or LOC100502346 or LOC103634508 or LOC103639061 or LOC103634508 or LOC103636597 or LOC103639085 or LOC100282735 or LOC103639085 or LOC100283731 or LOC103639085 or LOC103637558 or LOC103639085 or LOC100194137 or LOC103639085 or GRMZM2G103216 or LOC103639085 or LOC100283253 or LOC103639085 or LOC100193789 or LOC103639085 or GRMZM2G453855 or LOC103639085 or LOC100283953 or LOC103639085 or LOC101202705 or LOC103639085 or LOC100281972 or LOC103639085 or LOC100272559 or LOC103639085 or LOC100286223 or LOC103639085 or AC209755.3_FG003 or LOC103639085 or LOC100283749 or LOC103639085 or LOC100193988 or LOC103639085 or LOC100280476 or LOC103639085 or GRMZM2G024910 or LOC103639085 or LOC100284000 or LOC103639085 or LOC100285664 or LOC103639085 or GRMZM2G143210 or LOC103639085 or LOC103637497 or LOC103639085 or LOC100282389 or LOC103639085 or LOC100279472 or LOC103639085 or LOC100381933 or LOC103639085 or LOC100384282 or LOC103639085 or LOC100217233 or LOC103639085 or LOC100274688 or LOC103639085 or GRMZM2G053764 or LOC103639085 or LOC100502346 or LOC103639085 or LOC103639061 or LOC103639085 or LOC103636597 or LOC100282735 or LOC100283731 or LOC100282735 or LOC103637558 or LOC100282735 or LOC100194137 or LOC100282735 or GRMZM2G103216 or LOC100282735 or LOC100283253 or LOC100282735 or LOC100193789 or LOC100282735 or GRMZM2G453855 or LOC100282735 or LOC100283953 or LOC100282735 or LOC101202705 or LOC100282735 or LOC100281972 or LOC100282735 or LOC100272559 or LOC100282735 or LOC100286223 or LOC100282735 or AC209755.3_FG003 or LOC100282735 or LOC100283749 or LOC100282735 or LOC100193988 or LOC100282735 or LOC100280476 or LOC100282735 or GRMZM2G024910 or LOC100282735 or LOC100284000 or LOC100282735 or LOC100285664 or LOC100282735 or GRMZM2G143210 or LOC100282735 or LOC103637497 or LOC100282735 or LOC100282389 or LOC100282735 or LOC100279472 or LOC100282735 or LOC100381933 or LOC100282735 or LOC100384282 or LOC100282735 or LOC100217233 or LOC100282735 or LOC100274688 or LOC100282735 or GRMZM2G053764 or LOC100282735 or LOC100502346 or LOC100282735 or LOC103639061 or LOC100282735 or LOC103636597 or LOC100283731 or LOC103637558 or LOC100283731 or LOC100194137 or LOC100283731 or GRMZM2G103216 or LOC100283731 or LOC100283253 or LOC100283731 or LOC100193789 or LOC100283731 or GRMZM2G453855 or LOC100283731 or LOC100283953 or LOC100283731 or LOC101202705 or LOC100283731 or LOC100281972 or LOC100283731 or LOC100272559 or LOC100283731 or LOC100286223 or LOC100283731 or AC209755.3_FG003 or LOC100283731 or LOC100283749 or LOC100283731 or LOC100193988 or LOC100283731 or LOC100280476 or LOC100283731 or GRMZM2G024910 or LOC100283731 or LOC100284000 or LOC100283731 or LOC100285664 or LOC100283731 or GRMZM2G143210 or LOC100283731 or LOC103637497 or LOC100283731 or LOC100282389 or LOC100283731 or LOC100279472 or LOC100283731 or LOC100381933 or LOC100283731 or LOC100384282 or LOC100283731 or LOC100217233 or LOC100283731 or LOC100274688 or LOC100283731 or GRMZM2G053764 or LOC100283731 or LOC100502346 or LOC100283731 or LOC103639061 or LOC100283731 or LOC103636597 or LOC103637558 or LOC100194137 or LOC103637558 or GRMZM2G103216 or LOC103637558 or LOC100283253 or LOC103637558 or LOC100193789 or LOC103637558 or GRMZM2G453855 or LOC103637558 or LOC100283953 or LOC103637558 or LOC101202705 or LOC103637558 or LOC100281972 or LOC103637558 or LOC100272559 or LOC103637558 or LOC100286223 or LOC103637558 or AC209755.3_FG003 or LOC103637558 or LOC100283749 or LOC103637558 or LOC100193988 or LOC103637558 or LOC100280476 or LOC103637558 or GRMZM2G024910 or LOC103637558 or LOC100284000 or LOC103637558 or LOC100285664 or LOC103637558 or GRMZM2G143210 or LOC103637558 or LOC103637497 or LOC103637558 or LOC100282389 or LOC103637558 or LOC100279472 or LOC103637558 or LOC100381933 or LOC103637558 or LOC100384282 or LOC103637558 or LOC100217233 or LOC103637558 or LOC100274688 or LOC103637558 or GRMZM2G053764 or LOC103637558 or LOC100502346 or LOC103637558 or LOC103639061 or LOC103637558 or LOC103636597 or LOC100194137 or GRMZM2G103216 or LOC100194137 or LOC100283253 or LOC100194137 or LOC100193789 or LOC100194137 or GRMZM2G453855 or LOC100194137 or LOC100283953 or LOC100194137 or LOC101202705 or LOC100194137 or LOC100281972 or LOC100194137 or LOC100272559 or LOC100194137 or LOC100286223 or LOC100194137 or AC209755.3_FG003 or LOC100194137 or LOC100283749 or LOC100194137 or LOC100193988 or LOC100194137 or LOC100280476 or LOC100194137 or GRMZM2G024910 or LOC100194137 or LOC100284000 or LOC100194137 or LOC100285664 or LOC100194137 or GRMZM2G143210 or LOC100194137 or LOC103637497 or LOC100194137 or LOC100282389 or LOC100194137 or LOC100279472 or LOC100194137 or LOC100381933 or LOC100194137 or LOC100384282 or LOC100194137 or LOC100217233 or LOC100194137 or LOC100274688 or LOC100194137 or GRMZM2G053764 or LOC100194137 or LOC100502346 or LOC100194137 or LOC103639061 or LOC100194137 or LOC103636597 or GRMZM2G103216 or LOC100283253 or GRMZM2G103216 or LOC100193789 or GRMZM2G103216 or GRMZM2G453855 or GRMZM2G103216 or LOC100283953 or GRMZM2G103216 or LOC101202705 or GRMZM2G103216 or LOC100281972 or GRMZM2G103216 or LOC100272559 or GRMZM2G103216 or LOC100286223 or GRMZM2G103216 or AC209755.3_FG003 or GRMZM2G103216 or LOC100283749 or GRMZM2G103216 or LOC100193988 or GRMZM2G103216 or LOC100280476 or GRMZM2G103216 or GRMZM2G024910 or GRMZM2G103216 or LOC100284000 or GRMZM2G103216 or LOC100285664 or GRMZM2G103216 or GRMZM2G143210 or GRMZM2G103216 or LOC103637497 or GRMZM2G103216 or LOC100282389 or GRMZM2G103216 or LOC100279472 or GRMZM2G103216 or LOC100381933 or GRMZM2G103216 or LOC100384282 or GRMZM2G103216 or LOC100217233 or GRMZM2G103216 or LOC100274688 or GRMZM2G103216 or GRMZM2G053764 or GRMZM2G103216 or LOC100502346 or GRMZM2G103216 or LOC103639061 or GRMZM2G103216 or LOC103636597 or LOC100283253 or LOC100193789 or LOC100283253 or GRMZM2G453855 or LOC100283253 or LOC100283953 or LOC100283253 or LOC101202705 or LOC100283253 or LOC100281972 or LOC100283253 or LOC100272559 or LOC100283253 or LOC100286223 or LOC100283253 or AC209755.3_FG003 or LOC100283253 or LOC100283749 or LOC100283253 or LOC100193988 or LOC100283253 or LOC100280476 or LOC100283253 or GRMZM2G024910 or LOC100283253 or LOC100284000 or LOC100283253 or LOC100285664 or LOC100283253 or GRMZM2G143210 or LOC100283253 or LOC103637497 or LOC100283253 or LOC100282389 or LOC100283253 or LOC100279472 or LOC100283253 or LOC100381933 or LOC100283253 or LOC100384282 or LOC100283253 or LOC100217233 or LOC100283253 or LOC100274688 or LOC100283253 or GRMZM2G053764 or LOC100283253 or LOC100502346 or LOC100283253 or LOC103639061 or LOC100283253 or LOC103636597 or LOC100193789 or GRMZM2G453855 or LOC100193789 or LOC100283953 or LOC100193789 or LOC101202705 or LOC100193789 or LOC100281972 or LOC100193789 or LOC100272559 or LOC100193789 or LOC100286223 or LOC100193789 or AC209755.3_FG003 or LOC100193789 or LOC100283749 or LOC100193789 or LOC100193988 or LOC100193789 or LOC100280476 or LOC100193789 or GRMZM2G024910 or LOC100193789 or LOC100284000 or LOC100193789 or LOC100285664 or LOC100193789 or GRMZM2G143210 or LOC100193789 or LOC103637497 or LOC100193789 or LOC100282389 or LOC100193789 or LOC100279472 or LOC100193789 or LOC100381933 or LOC100193789 or LOC100384282 or LOC100193789 or LOC100217233 or LOC100193789 or LOC100274688 or LOC100193789 or GRMZM2G053764 or LOC100193789 or LOC100502346 or LOC100193789 or LOC103639061 or LOC100193789 or LOC103636597 or GRMZM2G453855 or LOC100283953 or GRMZM2G453855 or LOC101202705 or GRMZM2G453855 or LOC100281972 or GRMZM2G453855 or LOC100272559 or GRMZM2G453855 or LOC100286223 or GRMZM2G453855 or AC209755.3_FG003 or GRMZM2G453855 or LOC100283749 or GRMZM2G453855 or LOC100193988 or GRMZM2G453855 or LOC100280476 or GRMZM2G453855 or GRMZM2G024910 or GRMZM2G453855 or LOC100284000 or GRMZM2G453855 or LOC100285664 or GRMZM2G453855 or GRMZM2G143210 or GRMZM2G453855 or LOC103637497 or GRMZM2G453855 or LOC100282389 or GRMZM2G453855 or LOC100279472 or GRMZM2G453855 or LOC100381933 or GRMZM2G453855 or LOC100384282 or GRMZM2G453855 or LOC100217233 or GRMZM2G453855 or LOC100274688 or GRMZM2G453855 or GRMZM2G053764 or GRMZM2G453855 or LOC100502346 or GRMZM2G453855 or LOC103639061 or GRMZM2G453855 or LOC103636597 or LOC100283953 or LOC101202705 or LOC100283953 or LOC100281972 or LOC100283953 or LOC100272559 or LOC100283953 or LOC100286223 or LOC100283953 or AC209755.3_FG003 or LOC100283953 or LOC100283749 or LOC100283953 or LOC100193988 or LOC100283953.